One subsystem of output_orthofinder_from_IAI1 (PaulineGHG/aucomana), a genome-scale metabolic model of an organism or community that the file does not name: 4 reactions and 4 genes.

1. bifunctional aconitate hydratase 2 and 2-methylisocitrate dehydratase
   (2R,3S)-2-methylisocitrate <-> cis-2-methylaconitate + H2O  (cytosol)
   Genes: EcHS_A0122

2. 2-methylisocitrate lyase
   (2R,3S)-2-methylisocitrate <-> succinate + pyruvate  (cytosol)
   Genes: EcHS_A0397

3. propionyl-CoA synthetase
   CoA + propanoate + ATP -> propanoyl-CoA + diphosphate + AMP  (cytosol)
   Genes: EcHS_A0400

4. 2-methylcitrate synthase
   propanoyl-CoA + H2O + oxaloacetate <-> (2S,3S)-2-methylcitrate + CoA + H+  (cytosol)
   Genes: EcHS_A0398

Genes: EcHS_A0398, EcHS_A0122, EcHS_A0397, EcHS_A0400

Subsystem: 2-methylcitrate cycle II